Pathway: Peroxisome - Nitratidesulfovibrio vulgaris DP4
KEGG pathway dvl04146
Organism: Nitratidesulfovibrio vulgaris DP4 (Prokaryotes > Bacteria > Thermodesulfobacteriota > Nitratidesulfovibrio)
Derived from the reference map by orthology, which does not show that the pathway is active here.
Class: Cellular Processes > Transport and catabolism

Genes
- Dvul_0263: AMP-dependent synthetase and ligase [K01897; EC 6.2.1.3]
- Dvul_1626: AMP-dependent synthetase and ligase [K01897; EC 6.2.1.3]
- Dvul_0262: alanine-glyoxylate aminotransferase apoenzyme [K00830; EC 2.6.1.44, 2.6.1.45, 2.6.1.51]
- Dvul_2464: isocitrate dehydrogenase (NADP) [K00031; EC 1.1.1.42]
- Dvul_3018: Catalase [K03781; EC 1.11.1.6]
- Dvul_0822: Superoxide dismutase [K04564; EC 1.15.1.1]
